One subsystem of BF_RA_Cellulose (itsamit/BovineGut), a genome-scale metabolic model of an organism or community that the file does not name: 14 reactions and 16 genes.
The model file names no subsystems; reactions are grouped by the subsystem or pathway that their identifiers have in BiGG, VMH, KEGG or MetaCyc, so a group may be only a fragment of its pathway.

1. Acetoin racemase, EC 5.1.2.4
   ACTN <-> (S)-Acetoin  (c0ra)
   Genes: fig|6666666.1104744.peg.3192

2. rxn02527, EC 1.1.1.-
   Butanal + NADH + H+ <-> n-Butanol + NAD  (c0ra)
   Genes: unknown gene and (fig|6666666.1104744.peg.1762)

3. Acetoacetate:CoA ligase (AMP-forming), EC 6.2.1.16
   Acetoacetate + ATP + CoA -> PPi + AMP + H+ + Acetoacetyl-CoA  (c0ra)
   Genes: unknown gene and (fig|6666666.1104744.peg.1270 or fig|6666666.1104744.peg.1131 or fig|6666666.1104744.peg.945 or fig|6666666.1104744.peg.3146)

4. Acetoin racemase, EC 5.1.2.4
   ACTN <-> (S)-Acetoin  (c0bf)
   Genes: fig|6666666.1032887.peg.1839 or fig|6666666.1032887.peg.871

5. Acetoacetate:CoA ligase (AMP-forming), EC 6.2.1.16
   Acetoacetate + ATP + CoA -> PPi + AMP + H+ + Acetoacetyl-CoA  (c0bf)
   Genes: unknown gene and (fig|6666666.1032887.peg.2211 or fig|6666666.1032887.peg.1864 or fig|6666666.1032887.peg.2685 or fig|6666666.1032887.peg.2932 or fig|6666666.1032887.peg.946 or fig|6666666.1032887.peg.417 or fig|6666666.1032887.peg.3897)

6. butanoyl-CoA:phosphate butanoyltransferase, EC 2.3.1.19
   Butyryl-CoA + Phosphate -> Butanoylphosphate  (c0bf) Closed in the default model.

7. 2-Hydroxyglutarate:(acceptor) 2-oxidoreductase, EC 1.1.99.2
   2-Oxoglutarate + FADH2 -> 2-Hydroxyglutarate + FAD  (c0bf)

8. (E)-Glutaconate CoA-transferase, EC 2.8.3.12
   Acetyl-CoA + 2-Hydroxyglutarate <-> 2-Hydroxyglutaryl-CoA + Acetate  (c0bf)

9. Butanoyl-CoA:acetate CoA-transferase, EC 2.8.3.8
   Acetate + Butyryl-CoA -> Acetyl-CoA + Butyrate  (c0bf)

10. acetyl-CoA: 4-hydroxybutanoate CoA transferase, EC 2.8.3.-
   Acetyl-CoA + 4-Hydroxybutanoate <-> 4-Hydroxybutyryl-CoA + Acetate  (c0bf)

11. ATP butanoate 1 phosphotransferase, EC 2.7.2.7
   Butyrate + ATP -> Butanoylphosphate + ADP  (c0bf)
   Genes: fig|6666666.1032887.peg.2595 Closed in the default model.

12. rxn02768, EC 4.2.1.-, 4.2.1.167
   2-Hydroxyglutaryl-CoA <-> Glutaconyl-1-CoA + H2O  (c0bf)

13. succinate-semialdehyde:NADP+ oxidoreductase (CoA-acylating), EC 1.2.1.76
   NADPH + H+ + Succinyl-CoA <-> 4-Oxobutanoate + NADP + CoA  (c0bf)

14. 4-Hydroxybutanoate:NAD+ oxidoreductase, EC 1.1.1.61, 1.2.1.16
   4-Hydroxybutanoate + NAD <-> NADH + H+ + 4-Oxobutanoate  (c0bf)

Subsystem: Butanoate metabolism